coenzyme A biosynthesis I (prokaryotic) in Lactobacillus johnsonii ATCC 33200
Subsystem of Generated by homology with MetaCyc database (JunGeng/Microbiota-D3), a genome-scale metabolic model of Lactobacillus johnsonii ATCC 33200. It holds 4 reactions and 3 genes.

reaction | equation | compartment | EC | gene rule | PMID
phosphopantothenoylcysteine synthetase | (R)-4'-phosphopantothenate + CTP + L-cysteine → CMP + diphosphate + H+ + (R)-4'-phosphopantothenoyl-L-cysteine | system | 6.3.2.5 | WP_004894024.1 | -
phosphopantothenoylcysteine decarboxylase;4'-phosphopantothenoylcysteine decarboxylase | H+ + (R)-4'-phosphopantothenoyl-L-cysteine → CO2 + 4'-phosphopantetheine | system | 4.1.1.36 | WP_004894024.1 | -
4'-phosphopantetheine adenylyltransferase;pantetheine-phosphate adenylyltransferase;4'-phosphopantotheine adenylyltransferase | ATP + 4'-phosphopantetheine + H+ → 3'-dephospho-CoA + diphosphate | system | 2.7.7.3 | WP_004894300.1 | -
dephospho-CoA kinase | ATP + 3'-dephospho-CoA → ADP + CoA + H+ | system | 2.7.1.24 | WP_004893652.1 | -